Cardiolipin Biosynthesis CL(10:0/14:1(9Z)/14:1(11Z)/24:0) (SMP0003717, PW004515)

Organism: Saccharomyces cerevisiae
Category: Metabolite Pathway / Metabolic

Summary
The biosynthesis of cardiolipin (CL) begins in the endoplasmic reticulum. Glycerone phosphate interacts with an NADPH resulting in the release of NADP and glycerol 3-phosphate. Glycerol 3-phosphate reacts with glycerol-3-phosphate O-acyltransferase resulting in the release of 1-acyl-sn-glycerol 3-phosphate (lysophosphatidic acid or LysoPA). The resulting compound reacts with an acyl-CoA via lysophosphatidate acyltransferase, resulting in the release of a phosphatidic acid (PA or 1,2-diacyl-sn-glycerol 3-phosphate). Phosphatidic acid is transported to the mitochondrial outer membrane. Once in, it gets transported into the mitochondrial inner membrane. The phosphatidic acid reacts with cytidine triphosphate through a phosphatidate cytidyltransferase resulting in the release of a CDP-diacylglycerol (CDP-DG). The resulting compound reacts with a glycerol 3-phosphate through a CDP-diacylglycerol-glycerol-3-phosphate 3-phosphatidyltransferase resulting in the release of cytidine monophosphate and phosphatidylglycerophosphate (PGP). PGP reacts with phosphatidylglycerophosphatase GEP4 resulting in the release of phosphatidylglycerol (PG). PG reacts with a CDP-DG through a cardiolipin synthase resulting in the release of CL and cytidine monophosphate. Cardiolipin remodelling begins with the removal of an acyl chain to form 1-monolysocardiolipin (1-MLCL) via the lipase Cld1p. This is followed by the enzyme Taz1p transferring an acyl chain from a phospholipid (e.g. phosphatidylcholine) to reform cardiolipin.

Proteins
Glycerol-3-phosphate O-acyltransferase 2 (GPT2, P36148); Glycerol-3-phosphate O-acyltransferase 1 (SCT1, P32784); acyl-CoA:lyso-phospholipid acyltransferase (ALE1, Q08548); Probable 1-acyl-sn-glycerol-3-phosphate acyltransferase (SLC1, P33333); Lipase 4 (TGL4, P36165); Lysophosphatidic acid:oleoyl-CoA acyltransferase 1 (LOA1, Q06508); Lipase 5 (TGL5, Q12043); CDP-diacylglycerol--glycerol-3-phosphate 3-phosphatidyltransferase (PGS1, P25578); Phosphatidate cytidylyltransferase, mitochondrial (TAM41, P53230); Phosphatidylglycerophosphatase GEP4, mitochondrial (GEP4, P38812); Protein UPS1, mitochondrial (UPS1, Q05776); Mitochondrial distribution and morphology protein 34 (MDM34, P53083); Phosphatidate cytidylyltransferase (CDS1, P38221); Mitochondrial distribution and morphology protein 35 (MDM35, O60200); Maintenance of mitochondrial morphology protein 1 (MMM1, P41800); Mitochondrial distribution and morphology protein 10 (MDM10, P18409); Mitochondrial distribution and morphology protein 12 (MDM12, Q92328); Cardiolipin synthase (CMP-forming) (CRD1, Q07560); lipase Cldp1 (CENPK1137D_3078, N1P9W4); transacylase Taz1p (CENPK1137D_1833, N1NWI7)

Metabolites
(2E)-Hexadecenoyl-CoA; 1-MLCL(0:0/16:0/16:0/16:0); 1-palmitoylglycerol 3-phosphate; 2-MLCL(16:0/16:0/16:0/0:0); CDP-DG(10:0/14:1(9Z)); CDP-DG(14:1(11Z)/24:0); CL(10:0/14:1(9Z)/14:1(11Z)/24:0); Coenzyme A; Cytidine monophosphate; Cytidine triphosphate; Glycerol 3-phosphate; Glycerone phosphate; Hydrogen Ion; NADP; NADPH; PA(10:0/14:1(9Z)); PG(16:0/16:0); PGP(16:0/16:0); Palmityl-CoA; Phosphate; Pyrophosphate; Water

Reactions and transport
1. Hydrogen Ion + Glycerone phosphate + NADPH => NADP + Glycerol 3-phosphate
2. (2E)-Hexadecenoyl-CoA + Glycerol 3-phosphate => Coenzyme A + 1-palmitoylglycerol 3-phosphate; enzyme: Glycerol-3-phosphate O-acyltransferase (GPT2, SCT1)
3. Palmityl-CoA + 1-palmitoylglycerol 3-phosphate => Coenzyme A + PA(10:0/14:1(9Z)); enzyme: oleoyl-CoA: lysophosphatidate acyltransferase (LOA1, ALE1, TGL4, SLC1, TGL5)
4. Transport: PA(10:0/14:1(9Z)) [Endoplasmic Reticulum] => PA(10:0/14:1(9Z)) [Mitochondrial Outer Membrane]; transporter: ERMES COMPLEX (MMM1, MDM12, MDM10, MDM34)
5. Transport: PA(10:0/14:1(9Z)) [Mitochondrial Outer Membrane] => PA(10:0/14:1(9Z)) [Inner Membrane]; transporter: Ups1/Mdm35p heterodimer (UPS1, MDM35)
6. Cytidine triphosphate + PA(10:0/14:1(9Z)) + Hydrogen Ion => CDP-DG(10:0/14:1(9Z)) + Pyrophosphate; enzyme: Phosphatidate cytidylyltransferase (CDS1, TAM41); EC 2.7.7.41
7. CDP-DG(10:0/14:1(9Z)) + Glycerol 3-phosphate => Cytidine monophosphate + PGP(16:0/16:0) + Hydrogen Ion; enzyme: CDP-diacylglycerol--glycerol-3-phosphate 3-phosphatidyltransferase (PGS1); EC 2.7.8.5
8. Water + PGP(16:0/16:0) => PG(16:0/16:0) + Phosphate; enzyme: Phosphatidylglycerophosphatase GEP4, mitochondrial (GEP4); EC 3.1.3.27
9. PG(16:0/16:0) + CDP-DG(14:1(11Z)/24:0) => Cytidine monophosphate + Hydrogen Ion + CL(10:0/14:1(9Z)/14:1(11Z)/24:0); enzyme: Cardiolipin synthase (CMP-forming) (CRD1); EC 2.7.8.41
10. CL(10:0/14:1(9Z)/14:1(11Z)/24:0) => CL(10:0/14:1(9Z)/14:1(11Z)/24:0) (the change is not specified)
11. CL(10:0/14:1(9Z)/14:1(11Z)/24:0) => 1-MLCL(0:0/16:0/16:0/16:0); enzyme: lipase Cldp1 (CENPK1137D_3078)
12. 1-MLCL(0:0/16:0/16:0/16:0) => 2-MLCL(16:0/16:0/16:0/0:0)
13. 2-MLCL(16:0/16:0/16:0/0:0) => 2-MLCL(16:0/16:0/16:0/0:0) (the change is not specified)
14. 2-MLCL(16:0/16:0/16:0/0:0) => CL(10:0/14:1(9Z)/14:1(11Z)/24:0); enzyme: transacylase Taz1p (CENPK1137D_1833)

References
PMID 8196651, PMID 7961476, PMID 15210723, PMID 7476212, PMID 8789261, PMID 9169874, PMID 11544256, PMID 8196765, PMID 24374639, PMID 7608137, PMID 1332308, PMID 8972579, PMID 8203164